A KEGG organism pathway
Organism: Stanieria cyanosphaera (Prokaryotes > Bacteria > Cyanobacteriota > Stanieria)
The steps and any description are KEGG's general ones. This genome's genes are matched to them by orthology.

Reaction sequence 1:
1. Nitrate => Nitrite. Nitrite + H2O + 2 Oxidized ferredoxin <=> Nitrate + 2 Reduced ferredoxin (R00791, EC 1.7.7.2). Catalysed by ferredoxin-nitrate reductase: Sta7437_1533.
2. Nitrite => Ammonia. Ammonia + 2 H2O + 6 Oxidized ferredoxin <=> Nitrite + 6 Reduced ferredoxin + 6 H+ (R00790, EC 1.7.7.1). Catalysed by ferredoxin-nitrite reductase: Sta7437_1527.

Name of this pathway: Nitrogen cycle - Stanieria cyanosphaera
KEGG pathway scs01310
Class: Pathway map

This map is essentially the same as map00910 Nitrogen metabolism, but an emphasis here is how chemical compounds are transformed as a biogeochemical cycle and how different microorganisms are involved in specific transformation processes represented by KEGG module M numbers. They include: nitrogen fixation of converting atmospheric nitrogen to ammonia by diazotrophs, such as Rhizobium and Klebsiella, nitrification or oxidation of ammonia to nitrite and nitrate by denitrifying bacteria, such as Nitrosospira, denitrification or reduction of nitrate ultimately to molecular nitrogen by denitrifying bacteria, such as Pseudomonas, dissimilatory nitrate reduction from nitrate to ammonia by many bacteria including Enterobacteria, and annamox or anaerobic ammonium oxidation for conversion of nitrite and ammonium ion directly to molecular nitrogen by certain Planctomycetota. In the nitrogen cycle, eukaryotes are involved only in the energy-consuming assimilatory nitrate reduction. More details of organism groups responsible for each transformation step can be viewed from Taxonomy mapping.

Modules complete in this genome:
  Assimilatory nitrate reduction, nitrate => ammonia (M00531)
